Cardiolipin Biosynthesis CL(i-14:0/15:0/15:0/i-16:0) (SMP0680754)

Organism: Rattus norvegicus
Category: Metabolite Pathway / Metabolic
Propagated by homology from SMP0232962

Description:
Cardiolipin (CL) is an important component of the inner mitochondrial membrane where it constitutes about 20% of the total lipid composition. It is essential for the optimal function of numerous enzymes that are involved in mitochondrial energy metabolism (Wikipedia). Cardiolipin biosynthesis occurs mainly in the mitochondria, but there also exists an alternative synthesis route for CDP-diacylglycerol that takes place in the endoplasmic reticulum. This second route may supplement this pathway. All membrane-localized enzymes are coloured dark green in the image. First, dihydroxyacetone phosphate (or glycerone phosphate) from glycolysis is used by the cytosolic enzyme glycerol-3-phosphate dehydrogenase [NAD(+)] to synthesize sn-glycerol 3-phosphate. Second, the mitochondrial outer membrane enzyme glycerol-3-phosphate acyltransferase esterifies an acyl-group to the sn-1 position of sn-glycerol 3-phosphate to form 1-acyl-sn-glycerol 3-phosphate (lysophosphatidic acid or LPA). Third, the enzyme 1-acyl-sn-glycerol-3-phosphate acyltransferase converts LPA into phosphatidic acid (PA or 1,2-diacyl-sn-glycerol 3-phosphate) by esterifying an acyl-group to the sn-2 position of the glycerol backbone. PA is then transferred to the inner mitochondrial membrane to continue cardiolipin synthesis. Fourth, magnesium-dependent phosphatidate cytidylyltransferase catalyzes the conversion of PA into CDP-diacylglycerol. Fifth, CDP-diacylglycerol--glycerol-3-phosphate 3-phosphatidyltransferase synthesizes phosphatidylglycerophosphate (PGP). Sixth, phosphatidylglycerophosphatase and protein-tyrosine phosphatase dephosphorylates PGP to form phosphatidylglycerol (PG). Last, cardiolipin synthase catalyzes the synthesis of cardiolipin by transferring a phosphatidyl group from a second CDP-diacylglycerol to PG. It requires a divalent metal cation cofactor.

References:
PMID 15057822, PMID 22673903, PMID 15489334, PMID 15632090